A KEGG organism pathway
Organism: Enterobacter sp. SES19 (Prokaryotes > Bacteria > Enterobacteria > Enterobacter)
Derived from the reference map by orthology, which does not show that the pathway is active here.
Only part of this genome's gene assignments is listed here.

Reaction sequence 1:
Step 1: D-Glucose 1-phosphate => ADP-glucose. ATP + D-Glucose 1-phosphate <=> Diphosphate + ADP-glucose (R00948, EC 2.7.7.27). Catalysed by glucose-1-phosphate adenylyltransferase: glgC (GXP72_21295).
Step 2: ADP-glucose => Amylose. ADP-glucose + Amylose <=> ADP + Amylose (R02421, EC 2.4.1.21). Catalysed by starch synthase: glgA (GXP72_21290).
Step 3: Amylose <=> Starch (R02110, EC 2.4.1.18). Catalysed by 1,4-alpha-glucan branching enzyme: glgB (GXP72_21305).
Step 4: Starch => Maltodextrin. Starch + n H2O <=> (n+1) Maltodextrin (R11261, EC 3.2.1.68). Catalysed by isoamylase: glgX (GXP72_11595).
Step 5: Maltodextrin <=> 1-alpha-D-[(1->4)-alpha-D-Glucosyl](n-1)-alpha-D-glucopyranoside (R01824, EC 5.4.99.15). Catalysed by (1->4)-alpha-D-glucan 1-alpha-D-glucosylmutase: treY (GXP72_11600).
Step 6: 1-alpha-D-[(1->4)-alpha-D-Glucosyl](n-1)-alpha-D-glucopyranoside => alpha,alpha-Trehalose. 1-alpha-D-[(1->4)-alpha-D-Glucosyl](n-1)-alpha-D-glucopyranoside + H2O <=> alpha,alpha-Trehalose + Maltodextrin (R11256, EC 3.2.1.141). Catalysed by maltooligosyltrehalose trehalohydrolase: treZ (GXP72_11605).

Reaction sequence 2:
Step 1: Starch => D-Glucose 1-phosphate. Starch + Orthophosphate <=> Amylose + D-Glucose 1-phosphate (R02111, EC 2.4.1.1). Catalysed by 4-alpha-glucanotransferase: malQ (GXP72_21250); glycogen debranching enzyme: glgX (GXP72_21300).
Step 2: D-Glucose 1-phosphate <=> D-Glucose 6-phosphate (R08639, EC 5.4.2.2). Catalysed by phosphoglucomutase: pgm (GXP72_06315).

Further reactions:
D-Glucose 1-phosphate => UDP-glucose. UTP + D-Glucose 1-phosphate <=> Diphosphate + UDP-glucose (R00289, EC 2.7.7.9). Catalysed by UTP--glucose-1-phosphate uridylyltransferase: galU (GXP72_13210), galF (GXP72_15110).
D-Glucose => D-Glucose 6-phosphate. ATP + D-Glucose <=> ADP + D-Glucose 6-phosphate (R00299, EC 2.7.1.2). Catalysed by glucokinase: glk (GXP72_16405).
D-Glucose 6-phosphate <=> D-Fructose 6-phosphate (R00771, EC 5.3.1.9). Catalysed by glucose-6-phosphate isomerase: pgi (GXP72_01355).
alpha,alpha'-Trehalose 6-phosphate => alpha,alpha-Trehalose. alpha,alpha'-Trehalose 6-phosphate + H2O <=> alpha,alpha-Trehalose + Orthophosphate (R02778, EC 3.1.3.12). Catalysed by trehalose 6-phosphate phosphatase: otsB (GXP72_14420).
alpha,alpha-Trehalose => alpha,alpha'-Trehalose 6-phosphate. alpha,alpha-Trehalose + Protein N(pi)-phospho-L-histidine <=> alpha,alpha'-Trehalose 6-phosphate + Protein histidine (R02780, EC 2.7.1.201). Catalysed by sugar PTS system EIIA component: crr (GXP72_16550); trehalose PTS system EIIBC or EIIBCA component: treB (GXP72_02565).
Cellobiose => D-Glucose. Cellobiose + H2O <=> 2 D-Glucose (R00306, EC 3.2.1.21). Catalysed by beta-glucosidase: bglX (GXP72_15465).
Cellobiose => 6-Phospho-beta-D-glucosyl-(1,4)-D-glucose. Protein N(pi)-phospho-L-histidine + Cellobiose <=> Protein histidine + 6-Phospho-beta-D-glucosyl-(1,4)-D-glucose (R11172, EC 2.7.1.205). Catalysed by cellobiose PTS system EIIB component: GXP72_10770; cellobiose PTS system EIIC component: GXP72_06900, chbC (GXP72_09235), celB (GXP72_16855).
Cellodextrin => Cellobiose + D-Glucose. Cellodextrin + (n-2) H2O <=> (n-2) D-Glucose + Cellobiose (R02887, EC 3.2.1.21). Catalysed by beta-glucosidase: bglX.
Starch <=> Dextrin + Maltose (R02112, EC 3.2.1.1). Catalysed by alpha-amylase: GXP72_00930, amyA (GXP72_14615).
Maltose => Maltose 6'-phosphate. Protein N(pi)-phospho-L-histidine + Maltose <=> Protein histidine + Maltose 6'-phosphate (R04111, EC 2.7.1.208). Catalysed by alpha-glucoside PTS system EIICB component: GXP72_00285; sugar PTS system EIIA component: crr.
Maltose => D-Glucose + Amylose. Amylose + n D-Glucose <=> n Maltose (R05196, EC 2.4.1.25). Catalysed by 4-alpha-glucanotransferase: malQ.
Maltodextrin => Maltose. Maltodextrin + H2O <=> Maltose (R11262, EC 3.2.1.1). Catalysed by alpha-amylase: GXP72_00930, amyA.
UDP-glucose => Cellulose. UDP-glucose + Cellulose <=> UDP + Cellulose (R02889, EC 2.4.1.12). Catalysed by cellulose synthase (UDP-forming): bcsA (GXP72_21670).
beta-D-Glucoside => D-Glucose. beta-D-Glucoside + H2O <=> D-Glucose + ROH (R03527, EC 3.2.1.21). Catalysed by beta-glucosidase: bglX.

This pathway is Starch and sucrose metabolism - Enterobacter sp. SES19.
KEGG pathway ente00500
Class: Metabolism > Carbohydrate metabolism

Modules complete in this genome:
Trehalose biosynthesis, D-glucose-1P => trehalose (M00565)
Glycogen degradation, glycogen => glucose-6P (M00855)
Glycogen biosynthesis, glucose-1P => glycogen/starch (M00854)
